53345.74 (emmamglass/PATHGENN): Inositol phosphate metabolism
Organism: Enterococcus durans
3 reactions and 4 genes.
The model file names no subsystems; reactions are grouped by the subsystem or pathway that their identifiers have in BiGG, VMH, KEGG or MetaCyc, so a group may be only a fragment of its pathway.
Identifiers like dfe:Dfer_4956 are KEGG genes, often of other species, which seem to stand in for this genome's matching genes.

- scyllo-Inositol + NADP ⇌ 2-Inosose + NADPH + H+ in the cytosol. scyllo-inositol:NADP+ oxidoreductase (EC 1.1.1.-, 1.1.1.371), encoded by dfe:Dfer_4956 or liv:LIV_1702 or colw:A3Q33_12255.
- Inositol 1-phosphate + H2O → Phosphate + L-Inositol in the cytosol. 1D-myo-Inositol 1-phosphate phosphohydrolase (EC 3.1.3.25), encoded by edu:LIU_07085.
- Inositol 4-phosphate + H2O → Phosphate + L-Inositol in the cytosol. 1D-myo-Inositol 4-phosphate phosphohydrolase (EC 3.1.3.25), encoded by edu:LIU_07085.

Genes: dfe:Dfer_4956, liv:LIV_1702, colw:A3Q33_12255, edu:LIU_07085